One subsystem of GCA_013304445.1 (dienerlab/2026_strain_course), a genome-scale metabolic model of an organism or community that the file does not name: 24 reactions and 7 genes.

- ATP + Acetate ⇌ ADP + Acetylphosphate in the cytosol. ATP:acetate phosphotransferase (EC 2.7.2.1), encoded by JAAITA010000012_1_72.
- Phosphate + Acetyl-CoA ⇌ CoA + Acetylphosphate in the cytosol. acetyl-CoA:phosphate acetyltransferase (EC 2.3.1.8), no gene assigned.
- Aminoethanol → NH3 + Acetaldehyde in the cytosol. ethanolamine ammonia-lyase (acetaldehyde-forming) (EC 4.3.1.7), encoded by JAAITA010000003_1_93 or JAAITA010000003_1_94.
- NAD + CoA + Acetaldehyde ⇌ H+ + Acetyl-CoA + NADH in the cytosol. acetaldehyde:NAD+ oxidoreductase (CoA-acetylating) (EC 1.2.1.10), encoded by JAAITA010000025_1_12.
- NAD + Ethanol ⇌ H+ + NADH + Acetaldehyde in the cytosol. Ethanol:NAD+ oxidoreductase (EC 1.1.1.1), encoded by JAAITA010000002_1_121 or JAAITA010000003_1_87 or JAAITA010000025_1_12.
- NAD + Glycerol ⇌ H+ + NADH + D-Glyceraldehyde in the cytosol. Glycerol:NAD+ oxidoreductase (EC 1.1.1.1), encoded by JAAITA010000002_1_121 or JAAITA010000003_1_87 or JAAITA010000012_1_16 or JAAITA010000025_1_12.
- NAD + CoA + Butanal ⇌ H+ + NADH + Butyryl-CoA in the cytosol. butanal:NAD+ oxidoreductase (CoA-acylating) (EC 1.2.1.57), encoded by JAAITA010000025_1_12.
- ATP + Propionate ⇌ ADP + Propionyl phosphate in the cytosol. ATP:propanoate phosphotransferase (EC 2.7.2.15, 2.7.2.1), encoded by JAAITA010000012_1_72.
- NAD + Retinol ⇌ H+ + NADH + Retinal in the cytosol. Retinol:NAD+ oxidoreductase (EC 1.1.1.1), encoded by JAAITA010000002_1_121 or JAAITA010000003_1_87 or JAAITA010000025_1_12.
- NADH + Mevaldate → NAD + Mevalonic acid in the cytosol. (R)-Mevalonate:NAD+ oxidoreductase (EC 1.1.1.1), encoded by JAAITA010000002_1_121 or JAAITA010000003_1_87 or JAAITA010000025_1_12.
- H+ + NADH + Propanal ⇌ NAD + Optal in the cytosol. Propane-1,3-diol:NAD+ 1-oxidoreductase (EC 1.1.1.1), encoded by JAAITA010000002_1_121 or JAAITA010000003_1_87 or JAAITA010000025_1_12.
- NAD + 2-phenylethanol ⇌ H+ + NADH + alpha-Tolualdehyde in the cytosol. Phenylethylalcohol:NAD+ oxidoreductase (EC 1.1.1.1), encoded by JAAITA010000002_1_121 or JAAITA010000003_1_87 or JAAITA010000025_1_12.
- NAD + Tyrosol ⇌ H+ + NADH + 4-Hydroxyphenylacetaldehyde in the cytosol. 4-Hydroxyphenylethanol:NAD+ oxidoreductase (EC 1.1.1.1), encoded by JAAITA010000002_1_121 or JAAITA010000003_1_87 or JAAITA010000025_1_12.
- NAD + 5beta-Cholestane-3alpha,7alpha,26-triol ⇌ H+ + NADH + 3alpha,7alpha-Dihydroxy-5beta-cholestan-26-al in the cytosol. rxn03282 (EC 1.1.1.1), encoded by JAAITA010000002_1_121 or JAAITA010000003_1_87 or JAAITA010000025_1_12.
- NAD + 3,4-Dihydroxyphenylethyleneglycol ⇌ H+ + NADH + 3,4-Dihydroxymandelaldehyde in the cytosol. 3,4-Dihydroxyphenylethyleneglycol:NAD+ oxidoreductase (EC 1.1.1.1), encoded by JAAITA010000002_1_121 or JAAITA010000003_1_87 or JAAITA010000025_1_12.
- NAD + Isoamyl alcohol ⇌ H+ + NADH + 3-Methylbutanal in the cytosol. 3-Methylbutanol:NAD(P) oxidoreductase (EC 1.1.1.1), encoded by JAAITA010000002_1_121 or JAAITA010000003_1_87 or JAAITA010000025_1_12.
- NAD + 1-Naphthalenemethanol ⇌ H+ + NADH + 1-Naphthaldehyde in the cytosol. 1-hydroxymethylnaphthalene:NAD+ oxidoreductase (EC 1.1.1.1), encoded by JAAITA010000002_1_121 or JAAITA010000003_1_87 or JAAITA010000025_1_12.
- NAD + (2-Naphthyl)methanol ⇌ H+ + NADH + 2-Naphthaldehyde in the cytosol. (2-naphthyl)methanol:NAD+ oxidoreductase (EC 1.1.1.1), encoded by JAAITA010000002_1_121 or JAAITA010000003_1_87 or JAAITA010000025_1_12.
- H+ + NADH + Chloral hydrate → H2O + NAD + Trichloroethanol in the cytosol. Trichloroethanol:NAD+ oxidoreductase (EC 1.1.1.1), encoded by JAAITA010000002_1_121 or JAAITA010000003_1_87 or JAAITA010000025_1_12.
- H+ + NADH + Aldophosphamide ⇌ NAD + Alcophosphamide in the cytosol. alcophosphamide:NAD+ oxidoreductase (EC 1.1.1.1), encoded by JAAITA010000002_1_121 or JAAITA010000003_1_87 or JAAITA010000025_1_12.
- NAD + 2-Phenyl-1,3-propanediol monocarbamate ⇌ H+ + NADH + 3-Carbamoyl-2-phenylpropionaldehyde in the cytosol. 2-phenyl-1,3-propanediol monocarbamate:NAD+ oxidoreductase (EC 1.1.1.1), encoded by JAAITA010000002_1_121 or JAAITA010000003_1_87 or JAAITA010000025_1_12.
- NAD + 4-Hydroxy-5-phenyltetrahydro-1,3-oxazin-2-one ⇌ H+ + NADH + 5-Phenyl-1,3-oxazinane-2,4-dione in the cytosol. 4-hydroxy-5-phenyltetrahydro-1,3-oxazin-2-one:NAD+ oxidoreductase (EC 1.1.1.1), encoded by JAAITA010000002_1_121 or JAAITA010000003_1_87 or JAAITA010000025_1_12.
- NAD + trans-3-Chloro-2-propene-1-ol ⇌ H+ + NADH + 3-Chloroallyl aldehyde in the cytosol. trans-3-Chloro-2-propene-1-ol:NAD+ oxidoreductase (EC 1.1.1.1), encoded by JAAITA010000002_1_121 or JAAITA010000003_1_87 or JAAITA010000025_1_12.
- NAD + cis-3-Chloro-2-propene-1-ol ⇌ H+ + NADH + cis-3-Chloroallyl aldehyde in the cytosol. cis-3-Chloro-2-propene-1-ol:NAD+ oxidoreductase (EC 1.1.1.1), encoded by JAAITA010000002_1_121 or JAAITA010000003_1_87 or JAAITA010000025_1_12.

Subsystem: ethanolamine utilization